AGORA2 Blautia nov ERR1204065: Inositol phosphate metabolism
Organism: Blautia nov ERR1204065
10 reactions and 7 genes.

- H2O + 1D-myo-inositol 1-phosphate(2-) → myo-inositol + phosphate in the cytosol. Myo-Inositol 1-Phosphatase (EC 3.1.3.25), encoded by ERR1204065.contigs.RAST.CDS.1249.
- myo-inositol + NAD+ → 2-Inosose + H+ + NADH in the cytosol. inositol 2 dehydrogenase (EC 1.1.1.18), encoded by ERR1204065.contigs.RAST.CDS.3340.
- 2-Inosose → D-2,3-Diketo 4-deoxy-epi-inositol + H2O in the cytosol. 2-Inosose dehydratase (EC 4.2.1.44), encoded by ERR1204065.contigs.RAST.CDS.364.
- D-2,3-Diketo 4-deoxy-epi-inositol + H2O → 2-deoxy-5-keto-D-gluconic acid + H+ in the cytosol. D-2,3-Diketo 4-deoxy-epi-inositol dehydratase (EC 3.7.1), encoded by ERR1204065.contigs.RAST.CDS.373.
- 5-Deoxy glucuronic acid ⇌ 2-deoxy-5-keto-D-gluconic acid in the cytosol. 5-deoxy-glucuronate isomerase (EC 5.3.1.-) (EC 5.3.1.30), encoded by ERR1204065.contigs.RAST.CDS.372.
- ATP + 2-deoxy-5-keto-D-gluconic acid → ADP + 6-phosphonato-5-dehydro-2-deoxy-D-gluconate(3-) + H+ in the cytosol. 2-Deoxy-5-Keto-D-gluconate kinase (EC 2.7.1.92), encoded by ERR1204065.contigs.RAST.CDS.372 and ERR1204065.contigs.RAST.CDS.374.
- 6-phosphonato-5-dehydro-2-deoxy-D-gluconate(3-) → Dihydroxyacetone phosphate + 3-oxopropanoate in the cytosol. 2-Deoxy-5-keto-D-gluconate 6-phosphate aldolase (EC 4.1.2.29), encoded by ERR1204065.contigs.RAST.CDS.363.
- D-2,3-Diketo 4-deoxy-epi-inositol + H2O → 5-Deoxy glucuronic acid + H+ in the cytosol. D-2,3-Dikety 4-deoxy-epi-inisitol dehydratase (EC 3.7.1.22), encoded by ERR1204065.contigs.RAST.CDS.373.
- H2O + 1D-myo-inositol 3-phosphate(2-) → myo-inositol + phosphate in the cytosol. Myo-Inositol 3-Phosphatase (EC 3.1.3.25), encoded by ERR1204065.contigs.RAST.CDS.1249.
- H2O + 1D-myo-inositol 4-phosphate(2-) → myo-inositol + phosphate in the cytosol. Myo-Inositol 4-Phosphatase (EC 3.1.3.25), encoded by ERR1204065.contigs.RAST.CDS.1249.

Genes: ERR1204065.contigs.RAST.CDS.364, ERR1204065.contigs.RAST.CDS.372, ERR1204065.contigs.RAST.CDS.374, ERR1204065.contigs.RAST.CDS.363, ERR1204065.contigs.RAST.CDS.373, ERR1204065.contigs.RAST.CDS.3340, ERR1204065.contigs.RAST.CDS.1249